One subsystem of Path2Models BMID000000141991, a genome-scale metabolic model of Bacillus cereus (strain B4264): 4 reactions and 6 genes.
The model assigns no subsystems; reactions are grouped by the KEGG pathway of their KEGG reaction, so a group may be only a fragment of its pathway. Arrows are two-way because the pipeline did not curate directions.

reaction | equation | compartment | EC | gene rule | PMID
octanoyl-[acp]:sulfur sulfurtransferase | 2 5'-deoxyadenosine + 2 L-methionine zwitterion + Lipoyl-[acp] <=> 2 S-adenosyl-L-methionine + 2 a sulfur acceptor + octanoyl-[acyl-carrier protein] | intracellular | 2.8.1.8 | BCB4264_A5116 | -
protein N6-(octanoyl)lysine:sulfur sulfurtransferase | 2 5'-deoxyadenosine + 2 L-methionine zwitterion + a [lipoyl-carrier protein] N6-lipoyl-L-lysine <=> 2 S-adenosyl-L-methionine + Protein N6-(octanoyl)lysine + 2 a sulfur acceptor | intracellular | 2.8.1.8 | BCB4264_A5116 | -
R07771 | AMP + a [lipoyl-carrier protein] N6-lipoyl-L-lysine <=> lipoyl-AMP(1-) + apoprotein | intracellular | 2.7.7.63 | BCB4264_A1121 or BCB4264_A4319 | -
ATP:lipoate adenylyltransferase | H(+) + lipoate + ATP <=> diphosphate(3-) + lipoyl-AMP(1-) | intracellular | 2.7.7.63 | BCB4264_A1121 or BCB4264_A4319 or MetaCyc_GI1K_1114_MONOMER or MetaCyc_GI1K_4279_MONOMER or MetaCyc_GI1K_5460_MONOMER | -

Genes: BCB4264_A5116, BCB4264_A1121, BCB4264_A4319, MetaCyc_GI1K_1114_MONOMER, MetaCyc_GI1K_4279_MONOMER, MetaCyc_GI1K_5460_MONOMER

Subsystem: Lipoic acid metabolism